One subsystem of Ostreococcus_'lucimarinus'_SEED_model (dengxiao01/model_contorl), a genome-scale metabolic model of Ostreococcus sp. 'lucimarinus': 4 reactions and 6 genes.
The model file names no subsystems; reactions are grouped by the subsystem or pathway that their identifiers have in BiGG, VMH, KEGG or MetaCyc, so a group may be only a fragment of its pathway.

- UTP + Glucose-1-phosphate <=> PPi + UDP-glucose in the cytosol_0. UTP:alpha-D-glucose-1-phosphate uridylyltransferase (EC 2.7.7.9), encoded by unknown gene.
- H2O + 2 NAD + UDP-glucose <=> 2 NADH + 3 H+ + UDPglucuronate in the cytosol_0. UDP glucose NAD plus 6 oxidoreductase (EC 1.1.1.22), encoded by 27143 or 29766.
- UTP + 1-Phospho-alpha-D-glucuronate <=> PPi + UDPglucuronate in the cytosol_0. UTP:1-phospho-alpha-D-glucuronate uridylyltransferase (EC 2.7.7.44), encoded by 52106 or 51241 or 26644.
- ATP + beta-D-Glucuronic acid => ADP + H+ + 1-Phospho-alpha-D-glucuronate in the cytosol_0. ATP:D-glucuronate 1-phosphotransferase (EC 2.7.1.43), encoded by 40817.

Subsystem: Pentose and glucuronate interconversions